Path2Models BMID000000140442: Purine metabolism
Organism: Bifidobacterium bifidum (strain S17)
72 reactions and 76 genes.
The model assigns no subsystems; reactions are grouped by the KEGG pathway of their KEGG reaction, so a group may be only a fragment of its pathway. Arrows are two-way because the pipeline did not curate directions.

1. ATP:pyruvate 2-O-phosphotransferase, EC 2.7.1.40
   pyruvate + ATP <-> H(+) + ADP + phosphoenolpyruvate  (intracellular)
   Genes: BBIF_0777 or MetaCyc_GH1R_798_MONOMER
   KEGG R00200

2. GTP:pyruvate 2-O-phosphotransferase, EC 2.7.1.40
   H(+) + pyruvate + GTP <-> H(+) + GDP(2-) + phosphoenolpyruvate  (intracellular)
   Genes: BBIF_0777
   KEGG R00430

3. 2'-Deoxyguanosine 5'-diphosphate:oxidized-thioredoxin 2'-oxidoreductase, EC 1.17.4.1
   thioredoxin + GDP(2-) <-> thioredoxin disulfide + H2O + dGDP  (intracellular)
   Genes: BBIF_1567 or BBIF_1568 or MetaCyc_GH1R_1618_MONOMER or MetaCyc_GH1R_1619_MONOMER
   KEGG R02019

4. dGTP:pyruvate 2-O-phosphotransferase, EC 2.7.1.40
   pyruvate + dGTP(3-) <-> H(+) + dGDP + phosphoenolpyruvate  (intracellular)
   Genes: BBIF_0777
   KEGG R01858

5. ATP:dGDP phosphotransferase, EC 2.7.4.6
   H(+) + ATP + dGDP <-> dGTP(3-) + ADP  (intracellular)
   Genes: BBIF_0777
   KEGG R01857

6. 2'-Deoxyguanosine 5'-triphosphate:oxydized-thioredoxin 2'-oxidoreductase, EC 1.17.4.2
   thioredoxin + GTP <-> thioredoxin disulfide + H2O + dGTP(3-)  (intracellular)
   Genes: BBIF_0478
   KEGG R02020

7. Deoxyguanosine 5'-triphosphate:DNA deoxynucleotidyltransferase (DNA-directed), EC 2.7.7.7
   diphosphate(3-) + DNA <-> dGTP(3-) + DNA  (intracellular)
   Genes: BBIF_0001 or BBIF_0537 or BBIF_0780 or BBIF_1026 or BBIF_1332 or BBIF_1677 or BBIF_1695
   KEGG R00376

8. dGTP triphosphohydrolase, EC 3.1.5.1
   H2O + dGTP(3-) <-> H(+) + triphosphate(4-) + 2'-deoxyguanosine  (intracellular)
   Genes: BBIF_1294 or MetaCyc_GH1R_1331_MONOMER
   KEGG R01856

9. 2'-Deoxyguanosine 5'-monophosphate phosphohydrolase, EC 3.1.3.2, 3.1.3.31, 3.1.3.5, 3.1.3.6, 3.6.1.11
   H2O + dGMP(2-) <-> 2'-deoxyguanosine + phosphate  (intracellular)
   Genes: BBIF_1452
   KEGG R01968

10. ATP:deoxyguanosine 5'-phosphotransferase, EC 2.7.1.113, 2.7.1.74
   H(+) + dGMP(2-) + ADP <-> ATP + 2'-deoxyguanosine  (intracellular)
   Genes: BBIF_1452
   KEGG R01967

11. 2'-Deoxyguanosine 5'-triphosphate diphosphohydrolase, EC 3.5.4.25, 3.6.1.-, 3.6.1.19, 3.6.1.23, 3.6.1.55, 3.6.1.56
   H2O + dGTP(3-) <-> H(+) + diphosphate(3-) + dGMP(2-)  (intracellular)
   Genes: BBIF_0361
   KEGG R01855

12. 5-phosphoribosylamine:diphosphate phospho-alpha-D-ribosyltransferase (glutamate-amidating), EC 2.4.2.14
   H2O + L-glutamine zwitterion + 5-phosphoribosyl diphosphate <-> diphosphate(3-) + 5-phosphonato-D-ribosylaminium(1-) + L-glutamate  (intracellular)
   Genes: BBIF_1268 or MetaCyc_GH1R_1304_MONOMER
   KEGG R01072

13. Xanthosine-5'-phosphate:L-glutamine amido-ligase (AMP-forming), EC 6.3.4.1, 6.3.5.2
   H2O + 5'-xanthylate(2-) + ATP + L-glutamine zwitterion <-> 2 H(+) + diphosphate(3-) + GMP(3-) + AMP + L-glutamate  (intracellular)
   Genes: BBIF_0797 or MetaCyc_GH1R_402_MONOMER or MetaCyc_GH1R_820_MONOMER
   KEGG R01231

14. 5'-Phosphoribosylformylglycinamide:L-glutamine amido-ligase (ADP-forming), EC 6.3.5.3
   H2O + ATP + L-glutamine zwitterion + N(2)-formyl-N(1)-(5-phospho-D-ribosyl)glycinamide(2-) <-> H(+) + 2-(Formamido)-N1-(5-prime-phosphoribosyl)acetamidine + ADP + L-glutamate + phosphate  (intracellular)
   Genes: BBIF_1260 or MetaCyc_GH1R_1296_MONOMER
   KEGG R04463

15. 2-(Formamido)-N1-(5-phosphoribosyl)acetamidine cyclo-ligase (ADP-forming), EC 6.3.3.1
   H(+) + ATP + 2-(Formamido)-N1-(5-prime-phosphoribosyl)acetamidine <-> H(+) + 5-amino-1-(5-phosphonato-D-ribosyl)imidazol-3-ium + ADP + phosphate  (intracellular)
   Genes: BBIF_1269 or MetaCyc_GH1R_1305_MONOMER
   KEGG R04208

16. 5-amino-1-(5-phospho-D-ribosyl)imidazole:carbon-dioxide ligase (ADP-forming), EC 6.3.4.18
   2 H(+) + 5-carboxylatoamino-1-(5-O-phosphonato-D-ribosyl)imidazole(3-) + ADP + phosphate <-> ATP + 5-amino-1-(5-phosphonato-D-ribosyl)imidazol-3-ium + bicarbonate  (intracellular)
   Genes: BBIF_1286 or MetaCyc_GH1R_1322_MONOMER
   KEGG R07404

17. 1-(5-phospho-D-ribosyl)-5-amino-4-imidazolecarboxylate carboxy-lyase, EC 4.1.1.21
   2 H(+) + 5-amino-1-(5-phosphonato-D-ribosyl)imidazole-4-carboxylate <-> CO(2) + 5-amino-1-(5-phosphonato-D-ribosyl)imidazol-3-ium  (intracellular)
   Genes: MetaCyc_GH1R_1323_MONOMER
   KEGG R04209

18. ATP:carbamate phosphotransferase, EC 2.7.2.2
   2 H(+) + carbamoyl phosphate(2-) + ADP <-> CO(2) + NH4(+) + ATP  (intracellular)
   KEGG R00150

19. Xanthosine-5'-phosphate:ammonia ligase (AMP-forming), EC 6.3.4.1, 6.3.5.2
   2 H(+) + diphosphate(3-) + GMP(3-) + AMP <-> NH4(+) + 5'-xanthylate(2-) + ATP  (intracellular)
   Genes: BBIF_0797 or MetaCyc_GH1R_820_MONOMER
   KEGG R01230

20. IMP:NAD+ oxidoreductase, EC 1.1.1.205
   H(+) + NADH(2-) + 5'-xanthylate(2-) <-> IMP(2-) + H2O + NAD(+)  (intracellular)
   Genes: BBIF_1017 or BBIF_1346 or MetaCyc_GH1R_1047_MONOMER or MetaCyc_GH1R_1386_MONOMER
   KEGG R01130

21. IMP:L-aspartate ligase (GDP-forming), EC 6.3.4.4
   H(+) + IMP(2-) + L-aspartate(1-) + GTP <-> 2 H(+) + GDP(2-) + N(6)-(1,2-dicarboxylatoethyl)-AMP(4-) + phosphate  (intracellular)
   Genes: BBIF_0178 or MetaCyc_GH1R_184_MONOMER
   KEGG R01135

22. N6-(1,2-dicarboxyethyl)AMP AMP-lyase (fumarate-forming), EC 4.3.2.2
   AMP + fumarate(2-) <-> N(6)-(1,2-dicarboxylatoethyl)-AMP(4-)  (intracellular)
   Genes: BBIF_0661 or MetaCyc_GH1R_681_MONOMER
   KEGG R01083

23. polyribonucleotide:phosphate guanylyltransferase, EC 2.7.7.8
   A 3'-phosphopolynucleotide + phosphate <-> GDP(2-) + A 3'-phosphopolynucleotide  (intracellular)
   Genes: BBIF_1573
   KEGG R00439

24. polyribonucleotide:phosphate adenylyltransferase, EC 2.7.7.8
   A 3'-phosphopolynucleotide + phosphate <-> A 3'-phosphopolynucleotide + ADP  (intracellular)
   Genes: BBIF_1573
   KEGG R00437

25. ATP:polynucleotide adenylyltransferase, EC 2.7.7.19, 2.7.7.48, 2.7.7.6
   ATP + A 3'-phosphopolynucleotide <-> diphosphate(3-) + A 3'-phosphopolynucleotide  (intracellular)
   Genes: BBIF_0442 or BBIF_0443 or BBIF_0647 or BBIF_1478
   KEGG R00435

26. GTP:RNA guanylyltransferase (DNA-directed), EC 2.7.7.48, 2.7.7.6
   A 3'-phosphopolynucleotide + GTP <-> diphosphate(3-) + A 3'-phosphopolynucleotide  (intracellular)
   Genes: BBIF_0442 or BBIF_0443 or BBIF_0647 or BBIF_1478
   KEGG R00441

27. Deoxyadenosine 5'-triphosphate:DNA deoxynucleotidyltransferase (DNA-directed), EC 2.7.7.7
   diphosphate(3-) + DNA <-> dATP + DNA  (intracellular)
   Genes: BBIF_0001 or BBIF_0537 or BBIF_0780 or BBIF_1026 or BBIF_1332 or BBIF_1677 or BBIF_1695
   KEGG R00375

28. 2'-Deoxyadenosine 5'-triphosphate:oxydized-thioredoxin 2'-oxidoreductase, EC 1.17.4.2
   thioredoxin + ATP <-> thioredoxin disulfide + H2O + dATP  (intracellular)
   Genes: BBIF_0478
   KEGG R02014

29. dATP:pyruvate 2-O-phosphotransferase, EC 2.7.1.40
   pyruvate + dATP <-> H(+) + dADP + phosphoenolpyruvate  (intracellular)
   Genes: BBIF_0777
   KEGG R01138

30. 2'-Deoxyadenosine 5'-diphosphate:oxidized-thioredoxin 2'-oxidoreductase, EC 1.17.4.1
   thioredoxin + ADP <-> thioredoxin disulfide + H2O + dADP  (intracellular)
   Genes: BBIF_1567 or BBIF_1568 or MetaCyc_GH1R_1618_MONOMER or MetaCyc_GH1R_1619_MONOMER
   KEGG R02017

31. ATP:dAMP phosphotransferase, EC 2.7.4.11, 2.7.4.3
   dADP + ADP <-> ATP + dAMP  (intracellular)
   Genes: BBIF_1483
   KEGG R01547

32. 2'-Deoxyadenosine 5'-monophosphate phosphohydrolase, EC 3.1.3.5
   H2O + dAMP <-> 2'-deoxyadenosine + phosphate  (intracellular)
   Genes: BBIF_1452
   KEGG R02088

33. ATP:deoxyadenosine 5'-phosphotransferase, EC 2.7.1.74, 2.7.1.76
   H(+) + dAMP + ADP <-> ATP + 2'-deoxyadenosine  (intracellular)
   Genes: BBIF_1452
   KEGG R02089

34. ATP:dADP phosphotransferase, EC 2.7.4.6
   ATP + dADP <-> dATP + ADP  (intracellular)
   Genes: BBIF_0777
   KEGG R01137

35. AMP:diphosphate phospho-D-ribosyltransferase, EC 2.4.2.7, 2.4.2.8
   adenine + 5-phosphoribosyl diphosphate <-> diphosphate(3-) + AMP  (intracellular)
   Genes: BBIF_0956 or MetaCyc_GH1R_981_MONOMER
   KEGG R00190

36. IMP:diphosphate phospho-D-ribosyltransferase, EC 2.4.2.8
   hypoxanthine + 5-phosphoribosyl diphosphate <-> diphosphate(3-) + IMP(2-)  (intracellular)
   Genes: BBIF_1389 or MetaCyc_GH1R_844_MONOMER or MetaCyc_GH1R_1431_MONOMER
   KEGG R01132

37. Inosine 5'-monophosphate phosphohydrolase, EC 3.1.3.1, 3.1.3.31, 3.1.3.5
   inosine + phosphate <-> IMP(2-) + H2O  (intracellular)
   Genes: BBIF_1452
   KEGG R01126

38. Inosine 5'-triphosphate pyrophosphohydrolase, EC 3.6.1.-, 3.6.1.19, 3.6.1.8
   H2O + ITP(3-) <-> H(+) + diphosphate(3-) + IMP(2-)  (intracellular)
   Genes: BBIF_0361
   KEGG R00720

39. IMP 1,2-hydrolase (decyclizing), EC 2.1.2.3, 3.5.4.10
   IMP(2-) + H2O <-> 5-formamido-1-(5-phospho-D-ribosyl)imidazole-4-carboxamide(2-)  (intracellular)
   Genes: BBIF_0952 or MetaCyc_GH1R_977_MONOMER
   KEGG R01127

40. 10-Formyltetrahydrofolate:5'-phosphoribosyl-5-amino-4-imidazolecarboxamide formyltransferase, EC 2.1.2.3
   10-formyltetrahydrofolate(2-) + 5-amino-1-(5-phospho-D-ribosyl)imidazole-4-carboxamide(2-) <-> 5-formamido-1-(5-phospho-D-ribosyl)imidazole-4-carboxamide(2-) + (6S)-5,6,7,8-tetrahydrofolate  (intracellular)
   Genes: BBIF_0952 or BBIF_0218 or BBIF_1258 or MetaCyc_GH1R_977_MONOMER
   KEGG R04560

41. 5-formaminoimidazole-4-carboxamide-1-beta-D-ribofuranosyl 5'-monophosphate synthetase, EC 6.3.4.-
   ATP + 5-amino-1-(5-phospho-D-ribosyl)imidazole-4-carboxamide(2-) + formate <-> 5-formamido-1-(5-phospho-D-ribosyl)imidazole-4-carboxamide(2-) + ADP + phosphate  (intracellular)
   Genes: BBIF_0952
   KEGG R06975

42. 10-Formyltetrahydrofolate:5'-phosphoribosylglycinamide formyltransferase, EC 2.1.2.2
   H(+) + N(2)-formyl-N(1)-(5-phospho-D-ribosyl)glycinamide(2-) + (6S)-5,6,7,8-tetrahydrofolate <-> 10-formyltetrahydrofolate(2-) + N(1)-(5-phospho-D-ribosyl)glycinamide(1-)  (intracellular)
   Genes: BBIF_1258 or BBIF_0218 or BBIF_0952 or MetaCyc_GH1R_1294_MONOMER
   KEGG R04325

43. 5-Phospho-D-ribosylamine:glycine ligase (ADP-forming), EC 6.3.4.13
   H(+) + N(1)-(5-phospho-D-ribosyl)glycinamide(1-) + ADP + phosphate <-> glycine + ATP + 5-phosphonato-D-ribosylaminium(1-)  (intracellular)
   Genes: BBIF_1270 or MetaCyc_GH1R_1306_MONOMER
   KEGG R04144

44. 5'-Inosinate phosphoribohydrolase, EC 3.2.2.12
   hypoxanthine + D-ribose 5-phosphate <-> IMP(2-) + H2O  (intracellular)
   Genes: BBIF_1389
   KEGG R01128

45. XMP:pyrophosphate phosphoribosyltransferase, EC 2.4.2.22, 2.4.2.8
   9H-xanthine + 5-phosphoribosyl diphosphate <-> diphosphate(3-) + 5'-xanthylate(2-)  (intracellular)
   Genes: BBIF_1389 or BBIF_0821 or MetaCyc_GH1R_844_MONOMER
   KEGG R02142

46. GMP:diphosphate 5-phospho-alpha-D-ribosyltransferase, EC 2.4.2.22, 2.4.2.7, 2.4.2.8
   guanine + 5-phosphoribosyl diphosphate <-> diphosphate(3-) + GMP(3-)  (intracellular)
   Genes: BBIF_1389 or BBIF_0821 or BBIF_0956 or MetaCyc_GH1R_844_MONOMER or MetaCyc_GH1R_1431_MONOMER
   KEGG R01229

47. Guanosine 5'-monophosphate phosphohydrolase, EC 3.1.3.1, 3.1.3.2, 3.1.3.25, 3.1.3.31, 3.1.3.5, 3.1.3.6, 3.6.1.11
   guanosine + phosphate <-> GMP(3-) + H2O  (intracellular)
   Genes: BBIF_1452
   KEGG R01227

48. GTP diphosphohydrolase (diphosphate-forming), EC 3.5.4.25, 3.6.1.19, 3.6.1.55, 3.6.1.8, 3.6.1.9
   H2O + GTP <-> H(+) + diphosphate(3-) + GMP(3-)  (intracellular)
   Genes: BBIF_0361
   KEGG R00426

49. ATP:GMP phosphotransferase, EC 2.7.4.8
   H(+) + GMP(3-) + ATP <-> GDP(2-) + ADP  (intracellular)
   Genes: MetaCyc_GH1R_1278_MONOMER
   KEGG R00332

50. ATP:GDP phosphotransferase, EC 2.7.4.6, 2.7.4.8
   H(+) + GTP + ADP <-> ATP + GDP(2-)  (intracellular)
   Genes: BBIF_0777
   KEGG R00330

51. GTP phosphohydrolase, EC 3.6.1.15, 3.6.1.3, 3.6.1.5, 3.6.5.-, 3.6.5.1, 3.6.5.2, 3.6.5.3, 3.6.5.4, 3.6.5.5, 3.6.5.6, 3.6.5.n1
   H(+) + H2O + GTP <-> H(+) + GDP(2-) + phosphate  (intracellular)
   Genes: MetaCyc_GH1R_286_MONOMER or MetaCyc_GH1R_377_MONOMER or MetaCyc_GH1R_1194_MONOMER
   KEGG R00335

52. guanosine-3',5'-bis(diphosphate) 3'-diphosphohydrolase, EC 3.1.7.2
   H(+) + guanosine 3',5'-bis(diphosphate) + H2O <-> diphosphate(3-) + GDP(2-)  (intracellular)
   Genes: MetaCyc_GH1R_1240_MONOMER
   KEGG R00336

53. XTP pyrophosphohydrolase, EC 3.6.1.-, 3.6.1.19
   H(+) + diphosphate(3-) + 5'-xanthylate(2-) <-> XTP(3-) + H2O  (intracellular)
   Genes: BBIF_0361
   KEGG R02720

54. 2'-Deoxyinosine-5'-triphosphate pyrophosphohydrolase, EC 3.6.1.-, 3.6.1.19
   dITP + H2O <-> H(+) + diphosphate(3-) + dIMP  (intracellular)
   Genes: BBIF_0361
   KEGG R03531

55. 1-(5'-Phosphoribosyl)-5-amino-4-imidazolecarboxamide:pyrophosphate phosphoribosyltransferase, EC 2.4.2.7
   5-phosphoribosyl diphosphate + 5-amino-4-imidazolecarboxyamide <-> diphosphate(3-) + 5-amino-1-(5-phospho-D-ribosyl)imidazole-4-carboxamide(2-)  (intracellular)
   Genes: BBIF_0956
   KEGG R04378

56. 1-(5'-Phosphoribosyl)-5-amino-4-(N-succinocarboxamide)-imidazole AMP-lyase, EC 4.3.2.2
   (2S)-2-[5-amino-1-(5-O-phosphonato-beta-D-ribosyl)imidazole-4-carboxamido]succinate <-> 5-amino-1-(5-phospho-D-ribosyl)imidazole-4-carboxamide(2-) + fumarate(2-)  (intracellular)
   Genes: BBIF_0661 or MetaCyc_GH1R_681_MONOMER
   KEGG R04559

57. Xanthosine 5'-phosphate phosphohydrolase, EC 3.1.3.5
   H2O + 5'-xanthylate(2-) <-> xanthosine + phosphate  (intracellular)
   Genes: BBIF_1452
   KEGG R02719

58. Xanthosine:orthophosphate ribosyltransferase, EC 2.4.2.-, 2.4.2.1
   9H-xanthine + alpha-D-ribose 1-phosphate(2-) <-> xanthosine + phosphate  (intracellular)
   KEGG R02297

59. ATP:D-ribose-5-phosphate diphosphotransferase, EC 2.7.6.1
   H(+) + AMP + 5-phosphoribosyl diphosphate <-> ATP + D-ribose 5-phosphate  (intracellular)
   Genes: BBIF_0286 or BBIF_1065 or MetaCyc_GH1R_297_MONOMER or MetaCyc_GH1R_1098_MONOMER
   KEGG R01049

60. D-Ribose 1,5-phosphomutase, EC 5.4.2.2, 5.4.2.7
   alpha-D-ribose 1-phosphate(2-) <-> D-ribose 5-phosphate  (intracellular)
   Genes: BBIF_1459
   KEGG R01057

61. ADP-ribose ribophosphohydrolase, EC 3.6.1.-, 3.6.1.13, 3.6.1.21, 3.6.1.53
   H2O + ADP-D-ribose <-> 2 H(+) + AMP + D-ribose 5-phosphate  (intracellular)
   Genes: BBIF_0778 or MetaCyc_GH1R_799_MONOMER
   KEGG R01054

62. 1-(5-Phosphoribosyl)-5-amino-4-carboxyimidazole:L-aspartate ligase (ADP-forming), EC 6.3.2.6
   H(+) + (2S)-2-[5-amino-1-(5-O-phosphonato-beta-D-ribosyl)imidazole-4-carboxamido]succinate + ADP + phosphate <-> ATP + L-aspartate(1-) + 5-amino-1-(5-phosphonato-D-ribosyl)imidazole-4-carboxylate  (intracellular)
   Genes: BBIF_1259 or MetaCyc_GH1R_1295_MONOMER
   KEGG R04591

63. 5-carboxyamino-1-(5-phospho-D-ribosyl)imidazole carboxymutase, EC 5.4.99.18
   5-amino-1-(5-phosphonato-D-ribosyl)imidazole-4-carboxylate <-> 5-carboxylatoamino-1-(5-O-phosphonato-D-ribosyl)imidazole(3-)  (intracellular)
   Genes: BBIF_1287 or MetaCyc_GH1R_1323_MONOMER
   KEGG R07405

64. ATP:AMP phosphotransferase, EC 2.7.4.3
   AMP + ATP <-> 2 ADP  (intracellular)
   Genes: BBIF_1483 or MetaCyc_GH1R_1530_MONOMER
   KEGG R00127

65. guanosine 3'-diphosphate 5'-triphosphate 5'-phosphohydrolase, EC 3.6.1.11, 3.6.1.40
   2 H(+) + guanosine 3',5'-bis(diphosphate) + phosphate <-> H(+) + guanosine 3'-diphosphate 5'-triphosphate + H2O  (intracellular)
   Genes: BBIF_0745
   KEGG R03409

66. ATP:GTP 3'-diphosphotransferase, EC 2.7.6.5
   H(+) + AMP + guanosine 3'-diphosphate 5'-triphosphate <-> ATP + GTP  (intracellular)
   Genes: BBIF_1205 or MetaCyc_GH1R_1240_MONOMER
   KEGG R00429

67. ATP:ADP phosphatransferase, EC 2.4.2.12, 2.7.4.6, 3.6.4.10
   ATP + ADP <-> ATP + ADP  (intracellular)
   Genes: BBIF_0777
   KEGG R00124

68. ATP:adenosine 5'-phosphotransferase, EC 2.7.1.20, 2.7.1.74
   H(+) + AMP + ADP <-> adenosine + ATP  (intracellular)
   Genes: BBIF_1452
   KEGG R00185

69. Adenosine 5'-monophosphate phosphohydrolase, EC 3.1.3.1, 3.1.3.2, 3.1.3.31, 3.1.3.5, 3.1.3.6, 3.6.1.11, 3.6.1.5, 3.6.1.9
   adenosine + phosphate <-> AMP + H2O  (intracellular)
   Genes: BBIF_1452
   KEGG R00183

70. Adenosine:phosphate alpha-D-ribosyltransferase, EC 2.4.2.1, 2.4.2.28
   adenosine + phosphate <-> adenine + alpha-D-ribose 1-phosphate(2-)  (intracellular)
   KEGG R01561

71. guanosine:phosphate alpha-D-ribosyltransferase, EC 2.4.2.1, 2.4.2.15
   guanine + alpha-D-ribose 1-phosphate(2-) <-> guanosine + phosphate  (intracellular)
   KEGG R02147

72. ATP phosphohydrolase, EC 3.6.3.6
   H2O + ATP <-> H(+) + ADP + phosphate  (intracellular)
   Genes: MetaCyc_GH1R_377_MONOMER or MetaCyc_GH1R_155_MONOMER
   KEGG R00086